Transport in Limosilactobacillus reuteri
Subsystem of Lactobacillus reuteri strain CSF8 (Tjmoutinho/Lactobacillus), a genome-scale metabolic model of Limosilactobacillus reuteri. It holds 87 reactions and 55 genes.
The model file names no subsystems; reactions are grouped by the subsystem or pathway that their identifiers have in BiGG, VMH, KEGG or MetaCyc, so a group may be only a fragment of its pathway.

reaction | equation | compartment | EC | gene rule | PMID
hydrogenase (ubiquinone-8: 2 protons) | 2 H+ [cytosol] + H2 [cytosol] + Ubiquinone-8 [cytosol] -> 2 H+ [extracellular] + Ubiquinol-8 [cytosol] | several | 1.18.99.1 | 1598_._289_._peg_._30 | -
L-methionine R-oxide transport via ABC system | H2O [cytosol] + ATP [cytosol] + L-methionine R-oxide [extracellular] -> ADP [cytosol] + Phosphate [cytosol] + H+ [cytosol] + L-methionine R-oxide [cytosol] | several | - | (1598_._289_._peg_._1961 or 1598_._289_._peg_._826) and 1598_._289_._peg_._828 | -
Lead (Pb+2) ABC transporter | H2O [cytosol] + ATP [cytosol] + Pb [cytosol] -> ADP [cytosol] + Phosphate [cytosol] + H+ [cytosol] + Pb [extracellular] | several | - | 1598_._289_._peg_._1016 or 1598_._289_._peg_._427 or 1598_._289_._peg_._983 | -
glycine transport in/out via proton symport | Glycine [extracellular] + H+ [extracellular] <-> Glycine [cytosol] + H+ [cytosol] | several | 2.A.3.1.- | 1598_._289_._peg_._108 or 1598_._289_._peg_._1980 | -
salicin transport via PEP:Pyr PTS | Phosphoenolpyruvate [cytosol] + Salicin [extracellular] <-> Pyruvate [cytosol] + Salicin-6P [cytosol] | several | - | 1598_._289_._peg_._1217 or 1598_._289_._peg_._1306 | -
D-glucosamine transport via PEP:Pyr PTS | Phosphoenolpyruvate [cytosol] + GLUM [extracellular] <-> Pyruvate [cytosol] + D-Glucosamine phosphate [cytosol] | several | - | 1598_._289_._peg_._1217 or 1598_._289_._peg_._1306 | -
D-fructose transport via PEP:Pyr PTS | Phosphoenolpyruvate [cytosol] + D-Fructose [extracellular] <-> Pyruvate [cytosol] + D-fructose-1-phosphate [cytosol] | several | - | 1598_._289_._peg_._1217 or 1598_._289_._peg_._1306 | -
mannitol transport via PEP:Pyr PTS | Phosphoenolpyruvate [cytosol] + D-Mannitol [extracellular] <-> Pyruvate [cytosol] + D-mannitol-1-phosphate [cytosol] | several | - | 1598_._289_._peg_._1217 or 1598_._289_._peg_._1306 | -
maltose transport via PEP:Pyr PTS | Phosphoenolpyruvate [cytosol] + Maltose [extracellular] <-> Pyruvate [cytosol] + maltose-6-phosphate [cytosol] | several | - | 1598_._289_._peg_._1217 or 1598_._289_._peg_._1306 | -
sucrose transport via PEP:Pyr PTS | Phosphoenolpyruvate [cytosol] + Sucrose [extracellular] <-> Pyruvate [cytosol] + 6-Phosphosucrose [cytosol] | several | - | 1598_._289_._peg_._1217 or 1598_._289_._peg_._1306 | -
Galactitol transport via PEP:Pyr PTS | Phosphoenolpyruvate [cytosol] + Dulcose [extracellular] <-> Pyruvate [cytosol] + Galactitol 1-phosphate [cytosol] | several | - | (1598_._289_._peg_._1217 or 1598_._289_._peg_._1306) and 1598_._289_._peg_._946 | -
N-Acetyl-D-glucosamine transport via PEP:Pyr PTS | Phosphoenolpyruvate [cytosol] + N-Acetyl-D-glucosamine [extracellular] <-> Pyruvate [cytosol] + N-Acetyl-D-glucosamine 6-phosphate [cytosol] | several | - | 1598_._289_._peg_._1217 or 1598_._289_._peg_._1306 | -
arbutin transport via PEP:Pyr PTS | Phosphoenolpyruvate [cytosol] + Ursin [extracellular] <-> Pyruvate [cytosol] + Arbutin-6P [cytosol] | several | - | 1598_._289_._peg_._1217 or 1598_._289_._peg_._1306 | -
D-sorbitol transport via PEP:Pyr PTS | Phosphoenolpyruvate [cytosol] + Sorbitol [extracellular] <-> Pyruvate [cytosol] + Sorbitol 6-phosphate [cytosol] | several | - | 1598_._289_._peg_._1217 or 1598_._289_._peg_._1306 | -
D-mannose transport via PEP:Pyr PTS | Phosphoenolpyruvate [cytosol] + D-Mannose [extracellular] <-> Pyruvate [cytosol] + D-mannose-6-phosphate [cytosol] | several | - | 1598_._289_._peg_._1217 or 1598_._289_._peg_._1306 | -
D-glucose transport via PEP:Pyr PTS | D-Glucose [extracellular] + Phosphoenolpyruvate [cytosol] <-> Pyruvate [cytosol] + D-glucose-6-phosphate [cytosol] | several | - | 1598_._289_._peg_._1217 or 1598_._289_._peg_._1306 | -
trehalose transport via PEP:Pyr PTS | Phosphoenolpyruvate [cytosol] + TRHL [extracellular] <-> Pyruvate [cytosol] + Trehalose 6-phosphate [cytosol] | several | - | 1598_._289_._peg_._1217 or 1598_._289_._peg_._1306 | -
cellobiose transport via PEP:Pyr PTS | Phosphoenolpyruvate [cytosol] + CELB [extracellular] <-> Pyruvate [cytosol] + cellobiose 6-phoshate [cytosol] | several | - | 1598_._289_._peg_._1845 | -
Cadmium-translocating P-type ATPase | H2O [cytosol] + ATP [cytosol] + Cd2+ [cytosol] -> ADP [cytosol] + Phosphate [cytosol] + H+ [cytosol] + Cd2+ [extracellular] | several | 3.6.3.3, 3.6.3.46, 3.A.3.-.- | 1598_._289_._peg_._1016 or 1598_._289_._peg_._427 or 1598_._289_._peg_._983 | -
H2Ot5 | H2O [cytosol] -> H2O [extracellular] | several | - | - | -
Na+/glutamate symport | L-Glutamate [extracellular] + Na+ [extracellular] <-> L-Glutamate [cytosol] + Na+ [cytosol] | several | - | 1598_._289_._peg_._335 | -
4-aminobutyrate/glutamate antiport | L-Glutamate [extracellular] + GABA [cytosol] <-> L-Glutamate [cytosol] + GABA [extracellular] | several | - | 1598_._289_._peg_._23 or 1598_._289_._peg_._24 | -
D-gluconate transport via proton symport, reversible | H+ [extracellular] + GLCN [extracellular] <-> H+ [cytosol] + GLCN [cytosol] | several | - | 1598_._289_._peg_._847 or 1598_._289_._peg_._971 | -
Ammonia transport via diffusion | NH3 [extracellular] <-> NH3 [cytosol] | several | - | 1598_._289_._peg_._967 | -
arginine/ornithine antiporter | L-Arginine [extracellular] + Ornithine [cytosol] <-> L-Arginine [cytosol] + Ornithine [extracellular] | several | - | 1598_._289_._peg_._1355 or 1598_._289_._peg_._1895 or 1598_._289_._peg_._1896 or 1598_._289_._peg_._255 or 1598_._289_._peg_._398 | -
iron (II) transport via ABC system | H2O [cytosol] + ATP [cytosol] + Fe2+ [extracellular] -> ADP [cytosol] + Phosphate [cytosol] + H+ [cytosol] + Fe2+ [cytosol] | several | - | 1598_._289_._peg_._1088 | -
phosphate-transporting ATPase | H2O [cytosol] + ATP [cytosol] + Phosphate [extracellular] <-> ADP [cytosol] + 2 Phosphate [cytosol] + H+ [cytosol] | several | 3.6.3.27, 3.A.1.7.-, 7.3.2.1 | 1598_._289_._peg_._1889 and 1598_._289_._peg_._1890 and 1598_._289_._peg_._1891 and 1598_._289_._peg_._1892 | -
nonpolar-amino-acid-transporting ATPase | H2O [cytosol] + ATP [cytosol] + L-Methionine [extracellular] -> ADP [cytosol] + Phosphate [cytosol] + L-Methionine [cytosol] + H+ [cytosol] | several | 3.6.3.22 | (1598_._289_._peg_._1961 or 1598_._289_._peg_._826) and 1598_._289_._peg_._828 | -
cytochrome oxidase bo3 (ubiquinol-8: 2.5 protons) | 0.5 O2 [cytosol] + 2.5 H+ [cytosol] + Ubiquinol-8 [cytosol] -> H2O [cytosol] + 2.5 H+ [extracellular] + Ubiquinone-8 [cytosol] | several | - | 1598_._289_._peg_._30 and 1598_._289_._peg_._31 | -
zinc transport via ABC system | H2O [cytosol] + ATP [cytosol] + Zn2+ [extracellular] -> ADP [cytosol] + Phosphate [cytosol] + Zn2+ [cytosol] + H+ [cytosol] | several | 3.A.1.15.-, 7.2.2.s | 1598_._289_._peg_._1765 | -
D-serine transport via proton symport | H+ [extracellular] + D-Serine [extracellular] <-> H+ [cytosol] + D-Serine [cytosol] | several | 2.A.3.1.- | 1598_._289_._peg_._108 or 1598_._289_._peg_._1980 | -
SERt2 | L-Serine [extracellular] + H+ [extracellular] <-> L-Serine [cytosol] + H+ [cytosol] | several | 2.A.42.-.- | 1598_._289_._peg_._108 or 1598_._289_._peg_._1980 | -
D-methionine transport via ABC system | H2O [cytosol] + ATP [cytosol] + D-Methionine [extracellular] -> ADP [cytosol] + Phosphate [cytosol] + H+ [cytosol] + D-Methionine [cytosol] | several | 7.4.2.j | (1598_._289_._peg_._1961 or 1598_._289_._peg_._826) and 1598_._289_._peg_._828 | -
Xanthine ion-coupled transport | H+ [extracellular] + XAN [extracellular] <-> H+ [cytosol] + XAN [cytosol] | several | 2.A.40.-.- | 1598_._289_._peg_._1357 | -
riboflavin transport in via proton symport | H+ [extracellular] + Riboflavin [extracellular] <-> H+ [cytosol] + Riboflavin [cytosol] | several | - | 1598_._289_._peg_._1403 | -
D-alanine transport via proton symport | H+ [extracellular] + D-Alanine [extracellular] <-> H+ [cytosol] + D-Alanine [cytosol] | several | 2.A.3.1.- | (1598_._289_._peg_._108 or 1598_._289_._peg_._1980) or (1598_._289_._peg_._108 or 1598_._289_._peg_._1980) | -
D-galactose transport in via proton symport | H+ [extracellular] + Galactose [extracellular] <-> H+ [cytosol] + Galactose [cytosol] | several | - | 1598_._289_._peg_._1008 | -
Na+/malate symporter | L-Malate [extracellular] + Na+ [extracellular] <-> L-Malate [cytosol] + Na+ [cytosol] | several | - | 1598_._289_._peg_._274 | -
Maltose permease MAL31 | H+ [extracellular] + L-Malate [extracellular] <-> H+ [cytosol] + L-Malate [cytosol] | several | 2.A.56.-.- | 1598_._289_._peg_._274 | -
L-lysine reversible transport via proton symport | L-Lysine [extracellular] + H+ [extracellular] <-> L-Lysine [cytosol] + H+ [cytosol] | several | - | 1598_._289_._peg_._311 | -
ATP phosphohydrolase (ferric-ion-transporting) | H2O [cytosol] + ATP [cytosol] + fe3 [extracellular] -> ADP [cytosol] + Phosphate [cytosol] + H+ [cytosol] + fe3 [cytosol] | several | 3.6.3.30, 7.2.2.e | - | -
Proton sodium antiport | H+ [cytosol] + Na+ [extracellular] <-> H+ [extracellular] + Na+ [cytosol] | several | - | 1598_._289_._peg_._818 or 1598_._289_._peg_._939 or (1598_._289_._peg_._1035 and 1598_._289_._peg_._939) | -
Nitrate reductase (Menaquinol-8) | 2 H+ [cytosol] + Nitrate [cytosol] + Menaquinol 8 [cytosol] <-> H2O [cytosol] + 2 H+ [extracellular] + Nitrite [cytosol] + Menaquinone 8 [cytosol] | several | - | 1598_._289_._peg_._1242 and 1598_._289_._peg_._1243 and 1598_._289_._peg_._1244 and 1598_._289_._peg_._1245 | -
manganese transport in via proton symport | Mn2+ [extracellular] + H+ [extracellular] -> Mn2+ [cytosol] + H+ [cytosol] | several | 2.A.55.-.- | 1598_._289_._peg_._1471 or 1598_._289_._peg_._1655 | -
cobalt transport in/out via permease (no H+) | Co2+ [cytosol] <-> Co2+ [extracellular] | several | - | 1598_._289_._peg_._1359 | -
Nitrate reductase (Ubiquinol-8) | 2 H+ [cytosol] + Nitrate [cytosol] + Ubiquinol-8 [cytosol] -> H2O [cytosol] + 2 H+ [extracellular] + Nitrite [cytosol] + Ubiquinone-8 [cytosol] | several | 1.7.99.4 | 1598_._289_._peg_._1242 and 1598_._289_._peg_._1243 and 1598_._289_._peg_._1244 and 1598_._289_._peg_._1245 | -
L-methionine S-oxide transport via ABC system | H2O [cytosol] + ATP [cytosol] + L-Methionine S-oxide [extracellular] -> ADP [cytosol] + Phosphate [cytosol] + H+ [cytosol] + L-Methionine S-oxide [cytosol] | several | - | (1598_._289_._peg_._1961 or 1598_._289_._peg_._826) and 1598_._289_._peg_._828 | -
chlorideion transport out via diffusion | Cl- [cytosol] <-> Cl- [extracellular] | several | - | 1598_._289_._peg_._1231 | -
Transport of a-ketoglutarate, extracellular | 2-Oxoglutarate [extracellular] + H+ [extracellular] <-> 2-Oxoglutarate [cytosol] + H+ [cytosol] | several | 2.A.1.6.- | 1598_._289_._peg_._274 | -
Mercury (Hg+2) ABC transporter | H2O [cytosol] + ATP [cytosol] + Hg2+ [cytosol] -> ADP [cytosol] + Phosphate [cytosol] + H+ [cytosol] + Hg2+ [extracellular] | several | - | 1598_._289_._peg_._1016 or 1598_._289_._peg_._427 or 1598_._289_._peg_._983 | -
cytochrome oxidase bd (menaquinol-8: 2 protons) | 0.5 O2 [cytosol] + 2 H+ [cytosol] + Menaquinol 8 [cytosol] -> H2O [cytosol] + 2 H+ [extracellular] + Menaquinone 8 [cytosol] | several | - | 1598_._289_._peg_._30 or 1598_._289_._peg_._31 | -
Hypoxanthine ion-coupled transport | H+ [extracellular] + HYXN [extracellular] <-> H+ [cytosol] + HYXN [cytosol] | several | - | 1598_._289_._peg_._19 or 1598_._289_._peg_._20 | -
Biotin ABC transporter | H2O [cytosol] + ATP [cytosol] + BIOT [extracellular] -> ADP [cytosol] + Phosphate [cytosol] + H+ [cytosol] + BIOT [cytosol] | several | - | 1598_._289_._peg_._1498 | -
O2 transport via diffusion | O2 [extracellular] <-> O2 [cytosol] | several | - | - | -
Uracil permease | H+ [extracellular] + Uracil [extracellular] <-> H+ [cytosol] + Uracil [cytosol] | several | 2.A.40.-.- | 1598_._289_._peg_._1214 | -
ATP phosphohydrolase (polar-amino-acid-importing) | H2O [cytosol] + ATP [cytosol] + L-Glutamine [extracellular] -> ADP [cytosol] + Phosphate [cytosol] + L-Glutamine [cytosol] + H+ [cytosol] | several | 3.6.3.21, 7.4.2.1 | 1598_._289_._peg_._300 | -
Potassium uptake | K+ [extracellular] <-> K+ [cytosol] | several | 1.A.1.-.- | 1598_._289_._peg_._71 | -
thiamine transport via ABC system | H2O [cytosol] + ATP [cytosol] + Thiamin [extracellular] -> ADP [cytosol] + Phosphate [cytosol] + H+ [cytosol] + Thiamin [cytosol] | several | 7.6.2.p | 1598_._289_._peg_._936 and 1598_._289_._peg_._937 | -
CO2 transporter via diffusion | CO2 [extracellular] <-> CO2 [cytosol] | several | - | - | -
PHEt6 | L-Phenylalanine [extracellular] + H+ [extracellular] -> L-Phenylalanine [cytosol] + H+ [cytosol] | several | 2.A.3.1.- | - | -
HISt2 | H+ [extracellular] + L-Histidine [extracellular] -> H+ [cytosol] + L-Histidine [cytosol] | several | - | - | -
Heme transport via ABC system | H2O [cytosol] + ATP [cytosol] + Heme [extracellular] -> ADP [cytosol] + Phosphate [cytosol] + Heme [cytosol] + H+ [cytosol] | several | - | - | -
L-valine transport in via proton symport | H+ [extracellular] + L-Valine [extracellular] -> H+ [cytosol] + L-Valine [cytosol] | several | - | - | -
4-Hydroxybenzoate transport via proton symport | H+ [extracellular] + 4-Hydroxybenzoate [extracellular] -> H+ [cytosol] + 4-Hydroxybenzoate [cytosol] | several | - | - | -
TYRt6 | H+ [extracellular] + L-Tyrosine [extracellular] -> H+ [cytosol] + L-Tyrosine [cytosol] | several | 2.A.3.1.- | - | -
S-methylmethionine permease | H+ [cytosol] + S-Methyl-L-methionine [cytosol] -> H+ [extracellular] + S-Methyl-L-methionine [extracellular] | several | - | - | -
Octadecanoate transport via proton symport | H+ [extracellular] + ocdca [extracellular] -> H+ [cytosol] + ocdca [cytosol] | several | - | - | -
spermidine transport via ABC system | H2O [cytosol] + ATP [cytosol] + Spermidine [extracellular] -> ADP [cytosol] + Phosphate [cytosol] + H+ [cytosol] + Spermidine [cytosol] | several | 3.6.3.31 | - | -
Branched chain amino acid:H+ symporter (Isoleucine) | H+ [extracellular] + L-Isoleucine [extracellular] -> H+ [cytosol] + L-Isoleucine [cytosol] | several | - | - | -
sulfate transport in via proton symport | Sulfate [extracellular] + H+ [extracellular] -> Sulfate [cytosol] + H+ [cytosol] | several | 2.A.53.-.- | - | -
propionate transport via diffusion | Propionate [extracellular] -> Propionate [cytosol] | several | - | - | -
oligopeptide-transporting ATPase | H2O [cytosol] + ATP [cytosol] + Ala-Leu [extracellular] -> ADP [cytosol] + Phosphate [cytosol] + H+ [cytosol] + Ala-Leu [cytosol] | several | 3.6.3.23, 3.A.1.5.- | - | -
Menaquinone transport | Menaquinone 7 [extracellular] -> Menaquinone 7 [cytosol] | several | - | - | -
CoA transporter | CoA [extracellular] -> CoA [cytosol] | several | - | - | -
NADP transporter | NADP [extracellular] -> NADP [cytosol] | several | - | - | -
Dephospho-CoA transporter | 2 H+ [extracellular] + Dephospho-CoA [extracellular] -> 2 H+ [cytosol] + Dephospho-CoA [cytosol] | several | - | - | -
oxidized glutathione irreversible uniport | Oxidized glutathione [extracellular] -> Oxidized glutathione [cytosol] | several | - | - | -
Guanosine ion-coupled transport | H+ [extracellular] + Guanosine [extracellular] -> H+ [cytosol] + Guanosine [cytosol] | several | - | - | -
Branched chain amino acid:H+ symporter (Leucine) | H+ [extracellular] + L-Leucine [extracellular] -> H+ [cytosol] + L-Leucine [cytosol] | several | - | - | -
folate transport via proton simport | H+ [extracellular] + Folate [extracellular] -> H+ [cytosol] + Folate [cytosol] | several | - | - | -
L-tryptophan transport in via proton symport | L-Tryptophan [extracellular] + H+ [extracellular] -> L-Tryptophan [cytosol] + H+ [cytosol] | several | 2.A.3.1.- | - | -
S-Adenosyl-L-homocysteine transporter | S-Ribosylhomocysteine [extracellular] -> S-Ribosylhomocysteine [cytosol] | several | - | - | -
calcium transport in/out via proton antiporter | Ca2+ [extracellular] + H+ [cytosol] -> Ca2+ [cytosol] + H+ [extracellular] | several | 2.A.19.-.- | - | -
Copper transport via ABC system | H2O [cytosol] + ATP [cytosol] + Cu2+ [extracellular] -> ADP [cytosol] + Phosphate [cytosol] + Cu2+ [cytosol] + H+ [cytosol] | several | - | 1598_._289_._peg_._1016 or 1598_._289_._peg_._427 or 1598_._289_._peg_._983 | -
Copper-transporting ATPase | H2O [cytosol] + ATP [cytosol] + Cu2+ [cytosol] -> ADP [cytosol] + Phosphate [cytosol] + Cu2+ [extracellular] + H+ [cytosol] | several | 3.6.3.-, 3.6.3.4, 3.A.3.-.- | 1598_._289_._peg_._1016 or 1598_._289_._peg_._427 or 1598_._289_._peg_._983 | -
Mg2+-importing ATPase | H2O [cytosol] + ATP [cytosol] + Mg [extracellular] -> ADP [cytosol] + Phosphate [cytosol] + H+ [cytosol] + Mg [cytosol] | several | 3.6.3.2, 7.2.2.m | - | -
magnesium transport in/out via permease (no H+) | Mg [cytosol] <-> Mg [extracellular] | several | 1.A.35.-.- | 1598_._289_._peg_._1359 | -

Genes: 1598_._289_._peg_._30, 1598_._289_._peg_._1961, 1598_._289_._peg_._826, 1598_._289_._peg_._828, 1598_._289_._peg_._1016, 1598_._289_._peg_._427, 1598_._289_._peg_._983, 1598_._289_._peg_._108, 1598_._289_._peg_._1980, 1598_._289_._peg_._1217, 1598_._289_._peg_._1306, 1598_._289_._peg_._335, 1598_._289_._peg_._847, 1598_._289_._peg_._971, 1598_._289_._peg_._967, 1598_._289_._peg_._1355, 1598_._289_._peg_._1895, 1598_._289_._peg_._1896, 1598_._289_._peg_._255, 1598_._289_._peg_._398, 1598_._289_._peg_._1088, 1598_._289_._peg_._1889, 1598_._289_._peg_._1890, 1598_._289_._peg_._1891, 1598_._289_._peg_._1892, 1598_._289_._peg_._31, 1598_._289_._peg_._1765, 1598_._289_._peg_._946, 1598_._289_._peg_._23, 1598_._289_._peg_._24, 1598_._289_._peg_._1357, 1598_._289_._peg_._1403, 1598_._289_._peg_._1008, 1598_._289_._peg_._274, 1598_._289_._peg_._311, 1598_._289_._peg_._818, 1598_._289_._peg_._939, 1598_._289_._peg_._1035, 1598_._289_._peg_._1242, 1598_._289_._peg_._1243, 1598_._289_._peg_._1244, 1598_._289_._peg_._1245, 1598_._289_._peg_._1471, 1598_._289_._peg_._1655, 1598_._289_._peg_._1359, 1598_._289_._peg_._1231, 1598_._289_._peg_._19, 1598_._289_._peg_._20, 1598_._289_._peg_._1498, 1598_._289_._peg_._1214, 1598_._289_._peg_._300, 1598_._289_._peg_._71, 1598_._289_._peg_._936, 1598_._289_._peg_._937, 1598_._289_._peg_._1845